Transport, Outer Membrane Porin in an organism or community that the file does not name
Subsystem of SRR9222406.asm1 (Gibbons-Lab/2021_microbiome_course_data), a genome-scale metabolic model of an organism or community that the file does not name. It holds 108 reactions and 8 genes.
The model file names no subsystems; reactions are grouped by the subsystem or pathway that their identifiers have in BiGG, VMH, KEGG or MetaCyc, so a group may be only a fragment of its pathway.

- 2',3'-Cyclic AMP [extracellular space] <=> 2',3'-Cyclic AMP [periplasm]. 23cAMP transport via diffusion (extracellular to periplasm), no gene assigned.
- 2',3'-Cyclic CMP [extracellular space] <=> 2',3'-Cyclic CMP [periplasm]. 23cCMP transport via diffusion (extracellular to periplasm), no gene assigned.
- 2',3'-Cyclic GMP [extracellular space] <=> 2',3'-Cyclic GMP [periplasm]. 23cGMP transport via diffusion (extracellular to periplasm), no gene assigned.
- 2',3'-Cyclic UMP [extracellular space] <=> 2',3'-Cyclic UMP [periplasm]. 23cUMP transport via diffusion (extracellular to periplasm), no gene assigned.
- 5-Dehydro-D-gluconate [extracellular space] <=> 5-Dehydro-D-gluconate [periplasm]. 5-Dehydro-D-gluconate transport via diffusion (extracellular to periplasm), no gene assigned.
- N-Acetyl-D-glucosamine [extracellular space] <=> N-Acetyl-D-glucosamine [periplasm]. N-Acetyl-D-glucosamine transport via diffusion (extracellular to periplasm), no gene assigned.
- N-Acetyl-D-mannosamine [extracellular space] <=> N-Acetyl-D-mannosamine [periplasm]. N-acetyl-D-mannosamine transport via diffusion (extracellular to periplasm), no gene assigned.
- Adenine [extracellular space] <=> Adenine [periplasm]. Adenine transport via diffusion (extracellular to periplasm), no gene assigned.
- 2-Aminoethylphosphonate [extracellular space] <=> 2-Aminoethylphosphonate [periplasm]. AEP transport via diffusion extracellular to periplasm, no gene assigned.
- Agmatine [extracellular space] <=> Agmatine [periplasm]. Agmatine transport via diffusion (extracellular to periplasm), no gene assigned.
- 2-Oxoglutarate [extracellular space] <=> 2-Oxoglutarate [periplasm]. Alpha-ketoglutarate transport via diffusion (extracellular to periplasm), no gene assigned.
- L-Alanine [extracellular space] <=> L-Alanine [periplasm]. L-alanine transport via diffusion (extracellular to periplasm), no gene assigned.
- N-Acetyl-D-glucosamine(anhydrous)N-Acetylmuramic acid [extracellular space] <=> N-Acetyl-D-glucosamine(anhydrous)N-Acetylmuramic acid [periplasm]. GlcNAc-anhMurNAc transport via diffusion (extracellular to periplasm), no gene assigned.
- Arbutin [extracellular space] => Arbutin [periplasm]. Arbutin transport via diffusion (extracellular to periplasm), no gene assigned.
- L-Arabinose [extracellular space] <=> L-Arabinose [periplasm]. L-arabinose transport via diffusion (extracellular to periplasm), no gene assigned.
- L-Arginine [extracellular space] <=> L-Arginine [periplasm]. L-arginine transport via diffusion (extracellular to periplasm), no gene assigned.
- L-Asparagine [extracellular space] <=> L-Asparagine [periplasm]. L-asparagine transport via diffusion (extracellular to periplasm), no gene assigned.
- Beta-Alanine [extracellular space] <=> Beta-Alanine [periplasm]. Beta-alanine transport via diffusion (extracellular to periplasm), no gene assigned.
- Butyrate (n-C4:0) [extracellular space] <=> Butyrate (n-C4:0) [periplasm]. Butyrate transport via diffusion (extracellular to periplasm), no gene assigned.
- Cadmium [extracellular space] <=> Cadmium [periplasm]. Cadmium (Cd+2) transport via diffusion (extracellular to periplasm), no gene assigned.
- N,N'-diacetylchitobiose [extracellular space] <=> N,N'-diacetylchitobiose [periplasm]. Chitobiose transport via diffusion (extracellular to periplasm), no gene assigned.
- Citrate [extracellular space] <=> Citrate [periplasm]. Citrate transport via diffusion (extracellular to periplasm), no gene assigned.
- Cellobiose [extracellular space] <=> Cellobiose [periplasm]. Cellobiose transport transport via diffusion extracellular to periplasm, no gene assigned.
- Chloride [extracellular space] <=> Chloride [periplasm]. Chloride (Cl-1) transport via diffusion (extracellular to periplasm), no gene assigned.
- Chloramphenicol [extracellular space] <=> Chloramphenicol [periplasm]. Chloramphenicol transport via diffusion (extracellular to periplasm), no gene assigned.
- CO2 [extracellular space] <=> CO2 [periplasm]. CO2 transport via diffusion (extracellular to periplasm), spontaneous (no gene).
- L-Carnitine [extracellular space] <=> L-Carnitine [periplasm]. L-carnitine transport via diffusion (extracellular to periplasm), no gene assigned.
- Cu+ [extracellular space] <=> Cu+ [periplasm]. Copper (Cu+1) transport via diffusion (extracellular to periplasm), no gene assigned.
- D Arabinose [extracellular space] <=> D Arabinose [periplasm]. D-arabinose transport via diffusion (extracellular to periplasm), no gene assigned.
- Decanoate (n-C10:0) [extracellular space] <=> Decanoate (n-C10:0) [periplasm]. Decanoate transport via diffusion (extracellular to periplasm), no gene assigned.
- Doxorubicin [extracellular space] <=> Doxorubicin [periplasm]. Doxorubicin transport via diffusion (extracellular to periplasm), no gene assigned.
- Deoxyribose [extracellular space] <=> Deoxyribose [periplasm]. Deoxyribose transport via diffusion extracellular to periplasm, no gene assigned.
- D-Serine [extracellular space] <=> D-Serine [periplasm]. D-serine transport via diffusion (extracellular to periplasm), no gene assigned.
- Fe2+ [extracellular space] <=> Fe2+ [periplasm]. Iron (II) transport via diffusion (extracellular to periplasm), encoded by k141_331_224.
- D-Fructuronate [extracellular space] <=> D-Fructuronate [periplasm]. D-fructuronate transport via diffusion (extracellular), no gene assigned.
- L-Fucose [extracellular space] <=> L-Fucose [periplasm]. L-fucose transport via diffusion (extracellular to periplasm), no gene assigned.
- Fusidic acid [extracellular space] <=> Fusidic acid [periplasm]. Fusidic acid transport via diffusion (extracellular to periplasm), no gene assigned.
- D-Glucose 1-phosphate [extracellular space] <=> D-Glucose 1-phosphate [periplasm]. D-glucose 1-phosphate transport via diffusion, no gene assigned.
- Sn-Glycero-3-phosphocholine [extracellular space] <=> Sn-Glycero-3-phosphocholine [periplasm]. Glycero-3-phosphocholine transport via diffusion (extracellular to periplasm), no gene assigned.
- Sn-Glycero-3-phosphoethanolamine [extracellular space] <=> Sn-Glycero-3-phosphoethanolamine [periplasm]. Glycero-3-phosphoethanolamine transport via diffusion (extracellular to periplasm), no gene assigned.
- Glycerophosphoglycerol [extracellular space] <=> Glycerophosphoglycerol [periplasm]. Glycerophoglycerol transport via diffusion (extracellular to periplasm), no gene assigned.
- Sn-Glycero-3-phospho-1-inositol [extracellular space] <=> Sn-Glycero-3-phospho-1-inositol [periplasm]. Glycero-3-phospho-1-inositol transport via diffusion (extracellular to periplasm), no gene assigned.
- Glycerophosphoserine [extracellular space] <=> Glycerophosphoserine [periplasm]. Glycerophosphserine transport via diffusion (extracellular to periplasm), no gene assigned.
- D Galactosamine C6H13NO5 [extracellular space] <=> D Galactosamine C6H13NO5 [periplasm]. D Galactosamine transport transport via diffusion extracellular to periplasm, no gene assigned.
- Beta D-Galactose [extracellular space] <=> Beta D-Galactose [periplasm]. Beta D-galactose transport via diffusion (extracellular to periplasm), no gene assigned.
- D-Glucosamine [extracellular space] <=> D-Glucosamine [periplasm]. D-glucosamine transport via diffusion (extracellular to periplasm), no gene assigned.
- D-Gluconate [extracellular space] <=> D-Gluconate [periplasm]. D-gluconate transport via diffusion (extracellular to periplasm), no gene assigned.
- D-Glucuronate [extracellular space] <=> D-Glucuronate [periplasm]. D-glucuronat transport via diffusion (extracellular to periplasm), no gene assigned.
- L-Glutamine [extracellular space] <=> L-Glutamine [periplasm]. L-glutamine transport via diffusion (extracellular to periplasm), no gene assigned.
- L-Glutamate [extracellular space] <=> L-Glutamate [periplasm]. L-glutamate transport via diffusion (extracellular to periplasm), no gene assigned.
- Glycine betaine [extracellular space] <=> Glycine betaine [periplasm]. Glycine betaine transport via diffusion (extracellular to periplasm), no gene assigned.
- Glycerol 2-phosphate [extracellular space] <=> Glycerol 2-phosphate [periplasm]. Glycerol-2-phosphate transport via diffusion (extracellular to periplasm), no gene assigned.
- Guanosine [extracellular space] <=> Guanosine [periplasm]. Guanosine transport via diffusion (extracellular to periplasm), no gene assigned.
- Hydrogen peroxide [extracellular space] <=> Hydrogen peroxide [periplasm]. Hydrogen peroxide transport via diffusion (external), spontaneous (no gene).
- H2O [extracellular space] <=> H2O [periplasm]. H2O transport via diffusion (extracellular to periplasm), encoded by k141_446_126 (can also be spontaneous).
- Hydrogen sulfide [extracellular space] <=> Hydrogen sulfide [periplasm]. H2s transport via diffusion (extracellular to periplasm), no gene assigned.
- Hydrogen [extracellular space] <=> Hydrogen [periplasm]. Hydrogen transport via diffusion (extracellular to periplasm), encoded by k141_170_18 and k141_432_243 and k141_432_245.
- L-Histidine [extracellular space] <=> L-Histidine [periplasm]. L-histidine transport via diffusion (extracellular to periplasm), no gene assigned.
- Hexanoate (n-C6:0) [extracellular space] <=> Hexanoate (n-C6:0) [periplasm]. Hexanoate transport via diffusion (extracellular to periplasm), no gene assigned.
- Isocitrate [extracellular space] <=> Isocitrate [periplasm]. Citrate transport via diffusion extracellular to periplasm, no gene assigned.
- L-Idonate [extracellular space] <=> L-Idonate [periplasm]. L-idonate transport via diffusion (extracellular to periplasm), no gene assigned.
- L-Isoleucine [extracellular space] <=> L-Isoleucine [periplasm]. L-isoleucine transport via diffusion (extracellular to periplasm), no gene assigned.
- Indole [extracellular space] <=> Indole [periplasm]. Indole transport via diffusion (extracellular to periplasm), no gene assigned.
- Myo-Inositol [extracellular space] <=> Myo-Inositol [periplasm]. Inositol transport via diffusion (extracellular to periplasm), no gene assigned.
- L-alanine-L-glutamate [extracellular space] <=> L-alanine-L-glutamate [periplasm]. L-alanyl-L-glutamate transport via diffusion (extracellular to periplasm), no gene assigned.
- Lactose [extracellular space] <=> Lactose [periplasm]. Lactose transport via diffusion (extracellular to periplasm), no gene assigned.
- L-Leucine [extracellular space] <=> L-Leucine [periplasm]. L-leucine transport via diffusion (extracellular to periplasm), no gene assigned.
- L-Lyxose [extracellular space] <=> L-Lyxose [periplasm]. L-Lyxose transport via diffusion (extracellular to periplasm), no gene assigned.
- 2(alpha-D-Mannosyl)-D-glycerate [extracellular space] <=> 2(alpha-D-Mannosyl)-D-glycerate [periplasm]. 2-O-alpha-mannosyl-D-glycerate transport via diffusion (extracellular to periplasm), no gene assigned.
- D-Mannose [extracellular space] <=> D-Mannose [periplasm]. D-mannose transport via diffusion (extracellular to periplasm), no gene assigned.
- Methanol [extracellular space] <=> Methanol [periplasm]. Methanol transport via diffusion (extracellular to periplasm), spontaneous (no gene).
- L-Methionine [extracellular space] <=> L-Methionine [periplasm]. L-methionine transport via diffusion (extracellular to periplasm), no gene assigned.
- Magnesium [extracellular space] <=> Magnesium [periplasm]. Magnesium (Mg+2) transport via diffusion (extracellular to periplasm), encoded by k141_648_36.
- Ammonium [extracellular space] <=> Ammonium [periplasm]. Ammonia transport via diffusion (extracellular to periplasm), spontaneous (no gene).
- NMN [extracellular space] <=> NMN [periplasm]. NMN transport via diffusion (extracellular to periplasm), no gene assigned.
- Nitrite [extracellular space] <=> Nitrite [periplasm]. Nitrite transport via diffusion (extracellular to periplasm), no gene assigned.
- Nitrate [extracellular space] <=> Nitrate [periplasm]. Nitrate transport via diffusion (extracellular to periplasm), no gene assigned.
- O2 [extracellular space] <=> O2 [periplasm]. Oxygen transport via diffusion (extracellular to periplasm), spontaneous (no gene).
- Octanoate (n-C8:0) [extracellular space] <=> Octanoate (n-C8:0) [periplasm]. Octanoate transport via diffusion (extracellular to periplasm), no gene assigned.
- Ornithine [extracellular space] <=> Ornithine [periplasm]. Ornithine transport via diffusion (extracellular to periplasm), no gene assigned.
- Phenylacetaldehyde [extracellular space] <=> Phenylacetaldehyde [periplasm]. Phenethylacetaldehyde transport via diffusion (extracellular to periplasm), no gene assigned.
- Phenethylamine [extracellular space] <=> Phenethylamine [periplasm]. Phenethylamine transport via diffusion (extracellular to periplasm), no gene assigned.
- L-Phenylalanine [extracellular space] <=> L-Phenylalanine [periplasm]. L-phenylalanine transport via diffusion (extracellular to periplasm), no gene assigned.
- L-Prolinylglycine [extracellular space] <=> L-Prolinylglycine [periplasm]. L-Prolinylglycine transport via diffusion (extracellular to periplasm), no gene assigned.
- L-Proline [extracellular space] <=> L-Proline [periplasm]. L-proline transport via diffusion (extracellular to periplasm), no gene assigned.
- O-Phospho-L-serine [extracellular space] <=> O-Phospho-L-serine [periplasm]. Phospho-L-serine transport via diffusion (extracellular to periplasm), no gene assigned.
- Putrescine [extracellular space] <=> Putrescine [periplasm]. Putrescine transport via diffusion (extracellular to periplasm), no gene assigned.
- Quinate [extracellular space] <=> Quinate [periplasm]. Quinate transport via diffusion (extracellular to periplasm), no gene assigned.
- Alpha-D-Ribose 5-phosphate [extracellular space] <=> Alpha-D-Ribose 5-phosphate [periplasm]. Ribose 5-phosphate transport via diffusion (extracellular to periplasm), no gene assigned.
- Raffinose [extracellular space] <=> Raffinose [periplasm]. Raffinose transport transport via diffusion extracellular to periplasm, no gene assigned.
- Selenate [extracellular space] <=> Selenate [periplasm]. Selenate transport via diffusion (extracellular to periplasm), no gene assigned.
- Selenite [extracellular space] <=> Selenite [periplasm]. Selenite transport via diffusion (extracellular to periplasm), no gene assigned.
- Sulfite [extracellular space] <=> Sulfite [periplasm]. Sulfite transport via diffusion (extracellular to periplasm), no gene assigned.
- Sulfate [extracellular space] <=> Sulfate [periplasm]. Sulfate transport via diffusion (extracellular to periplasm), encoded by k141_761_53.
- Spermidine [extracellular space] <=> Spermidine [periplasm]. Spermidine transport via diffusion (extracellular to periplasm), no gene assigned.
- Sucrose [extracellular space] <=> Sucrose [periplasm]. Sucrose transport transport via diffusion (extracellular to periplasm), no gene assigned.
- Sucrose [periplasm] => Sucrose [cytosol]. Sucrose transport via permease, encoded by k141_508_26.
- Thymidine [extracellular space] <=> Thymidine [periplasm]. Thymidine transport via diffusion (extracellular to periplasm), no gene assigned.
- L-Threonine O-3-phosphate [extracellular space] <=> L-Threonine O-3-phosphate [periplasm]. Phospho-L-threonine transport via diffusion (extracellular to periplasm), no gene assigned.
- Trehalose [extracellular space] <=> Trehalose [periplasm]. Trehalose transport via diffusion (extracellular to periplasm), no gene assigned.
- L-Tryptophan [extracellular space] <=> L-Tryptophan [periplasm]. L-tryptophan transport via diffusion (extracellular to periplasm), no gene assigned.
- Thiosulfate [extracellular space] <=> Thiosulfate [periplasm]. Thiosulfate transport via diffusion (extracellular to periplasm), no gene assigned.
- Tetracycline [extracellular space] <=> Tetracycline [periplasm]. Tetracycline transport via diffusion (extracellular to periplasm), no gene assigned.
- L-Tyrosine [extracellular space] <=> L-Tyrosine [periplasm]. L-tyrosine transport via diffusion (extracellular to periplasm), no gene assigned.
- UMP [extracellular space] <=> UMP [periplasm]. UMP transport via diffusion (extracellular to periplasm), no gene assigned.
- Uracil [extracellular space] <=> Uracil [periplasm]. Uracil transport via diffusion (extracellular to periplasm), no gene assigned.
- L-Valine [extracellular space] <=> L-Valine [periplasm]. L-valine transport via diffusion (extracellular to periplasm), no gene assigned.
- D-Xylose [extracellular space] <=> D-Xylose [periplasm]. D-xylose transport via diffusion (extracellular to periplasm), no gene assigned.

Genes: k141_331_224, k141_446_126, k141_170_18, k141_432_243, k141_432_245, k141_648_36, k141_761_53, k141_508_26